Ubiquinone and other terpenoid-quinone biosynthesis in an organism or community that the file does not name
Subsystem of bc1003 (lanl/metconsin), a genome-scale metabolic model of an organism or community that the file does not name. It holds 9 reactions.
The model file names no subsystems; reactions are grouped by the subsystem or pathway that their identifiers have in BiGG, VMH, KEGG or MetaCyc, so a group may be only a fragment of its pathway.

1. Chorismate hydroxymutase, EC 5.4.4.2, 5.4.99.6
   Chorismate → Isochorismate  (cytosol)
   Rhea 18988; KEGG R01717; MetaNetX MNXR100784

2. rxn03397_c0, EC 2.1.1.201
   2-Octaprenyl-6-methoxy-1,4-benzoquinone + S-Adenosyl-L-methionine → H+ + S-Adenosyl-homocysteine + 2-Octaprenyl-3-methyl-6-methoxy-1,4-benzoquinone  (cytosol)
   Rhea 44755, 27775; KEGG R04990; MetaNetX MNXR105158

3. 2-Octaprenyl-3-methyl-6-methoxy-1,4-benzoquinone ,NADPH2:oxygen oxidoreductase, EC 1.14.13.-
   NADPH + 2-Octaprenyl-3-methyl-6-methoxy-1,4-benzoquinone + H+ + O2 → NADP + H2O + 2-Octaprenyl-3-methyl-5-hydroxy-6-methoxy-1,4-benzoquinone  (cytosol)
   KEGG R06146; MetaNetX MNXR110037

4. 3-demethylubiquinone-9 3-o-methyltransferase, EC 2.1.1.64
   S-Adenosyl-L-methionine + 2-Octaprenyl-3-methyl-5-hydroxy-6-methoxy-1,4-benzoquinone → S-Adenosyl-homocysteine + Ubiquinone-8 + H+  (cytosol)
   Rhea 28680; KEGG R05614; MetaNetX MNXR109714

5. all-trans-octaprenyl-diphosphate:4-hydroxybenzoate 3-octaprenyltransferase, EC 2.5.1.-, 2.5.1.39
   Farnesylfarnesylgeraniol + 4-Hydroxybenzoate → 3-Octaprenyl-4-hydroxybenzoate + PPi + H+  (cytosol)
   Rhea 27783, 27785; KEGG R05615; MetaNetX MNXR100566

6. 3-octaprenyl-4-hydroxybenzoate carboxy-lyase, EC 4.1.1.-
   H+ + 3-Octaprenyl-4-hydroxybenzoate → CO2 + 2-Octaprenylphenol  (cytosol)
   Rhea 27779, 27781; KEGG R04986; MetaNetX MNXR102201

7. (1R,6R)-6-hydroxy-2-succinylcyclohexa-2,4-diene-1-carboxylate hydrolyase (2-succinylbenzoate-forming), EC 4.2.1.113
   SHCHC → Succinylbenzoate + H2O  (cytosol)
   Rhea 10197, 10199; KEGG R04031; MetaNetX MNXR108605

8. O-Succinylbenzoate:CoA ligase (AMP-forming), EC 6.2.1.26
   ATP + Succinylbenzoate + CoA → Succinylbenzoyl-CoA + AMP + H+ + PPi  (cytosol)
   Rhea 17010, 17012; KEGG R04030; MetaNetX MNXR104612, MNXR142014

9. S-adenosyl-L-methionine:3-(all-trans-octaprenyl)benzene-1,2-diol 2-O-methyltransferase, EC 2.1.1.222
   2-Octaprenyl-6-hydroxyphenol + S-Adenosyl-L-methionine → H+ + 2-Octaprenyl-6-methoxyphenol + S-Adenosyl-homocysteine  (cytosol)
   Rhea 27773, 27771; KEGG R04988; MetaNetX MNXR102170